One subsystem of SRR9275276.asm1 (Gibbons-Lab/2021_microbiome_course_data), a genome-scale metabolic model of an organism or community that the file does not name: 156 reactions and 82 genes.
The model file names no subsystems; reactions are grouped by the subsystem or pathway that their identifiers have in BiGG, VMH, KEGG or MetaCyc, so a group may be only a fragment of its pathway.

1. 2 Phosphoglycolate transport inout via proton symport
   2-Phosphoglycolate [extracellular space] + H+ [extracellular space] ⇌ 2-Phosphoglycolate [cytosol] + H+ [cytosol]

2. 3  AMP transport inout via proton symport
   3 AMP [extracellular space] + H+ [extracellular space] → 3 AMP [cytosol] + H+ [cytosol]

3. 3  CMP transport in via proton symport
   3 CMP [extracellular space] + H+ [extracellular space] → 3 CMP [cytosol] + H+ [cytosol]

4. 3 methylbutanoic acid transport H symport
   3 methylbutanoic acid [cytosol] + H+ [cytosol] ⇌ 3 methylbutanoic acid [extracellular space] + H+ [extracellular space]

5. 3  UMP transport in via proton symport
   3 UMP [extracellular space] + H+ [extracellular space] → 3 UMP [cytosol] + H+ [cytosol]

6. Trans-4-Hydroxy-L-proline transport (transport mechanism unknown - evidence from biolog data)
   Trans 4 Hydroxy L proline [extracellular space] ⇌ Trans 4 Hydroxy L proline [cytosol]

7. Acetoacetate transport (transport mechanism unknown - evidence from biolog data)
   Acetoacetate [extracellular space] ⇌ Acetoacetate [cytosol]

8. Dipeptide transport via ABC system ala-gln
   Ala-Gln [extracellular space] + ATP [cytosol] + H2O [cytosol] → ADP [cytosol] + Ala-Gln [cytosol] + H+ [cytosol] + Phosphate [cytosol]
   Genes: k141_56_172

9. Dipeptide transport via ABC system ala-gly
   L-alanylglycine [extracellular space] + ATP [cytosol] + H2O [cytosol] → ADP [cytosol] + L-alanylglycine [cytosol] + H+ [cytosol] + Phosphate [cytosol]
   Genes: k141_56_172

10. Dipeptide transport via ABC system ala-his
   Ala-His [extracellular space] + ATP [cytosol] + H2O [cytosol] → ADP [cytosol] + Ala-His [cytosol] + H+ [cytosol] + Phosphate [cytosol]
   Genes: k141_56_172

11. Dipeptide transport via ABC system ala-leu
   Ala-Leu [extracellular space] + ATP [cytosol] + H2O [cytosol] → ADP [cytosol] + Ala-Leu [cytosol] + H+ [cytosol] + Phosphate [cytosol]
   Genes: k141_56_172

12. Dipeptide transport via ABC system ala-thr
   Ala-L-Thr-L [extracellular space] + ATP [cytosol] + H2O [cytosol] → ADP [cytosol] + Ala-L-Thr-L [cytosol] + H+ [cytosol] + Phosphate [cytosol]
   Genes: k141_56_172

13. L-alanine transport via ABC system
   L-Alanine [extracellular space] + ATP [cytosol] + H2O [cytosol] → ADP [cytosol] + L-Alanine [cytosol] + H+ [cytosol] + Phosphate [cytosol]
   Genes: k141_11_8 or k141_15_23 or k141_33_70 or k141_78_12

14. L-arabinose transport via proton symport
   L-Arabinose [extracellular space] + H+ [extracellular space] → L-Arabinose [cytosol] + H+ [cytosol]
   Genes: k141_20_2 or k141_61_23

15. L asparagine reversible transport via proton symport
   L-Asparagine [extracellular space] + H+ [extracellular space] → L-Asparagine [cytosol] + H+ [cytosol]
   Genes: k141_17_35

16. Arsenate transporter
   Arsenate [cytosol] → Arsenate [extracellular space]

17. L-aspartate transport via ABC system, EC 3.6.3.21
   L-Aspartate [extracellular space] + ATP [cytosol] + H2O [cytosol] → ADP [cytosol] + L-Aspartate [cytosol] + H+ [cytosol] + Phosphate [cytosol]
   Genes: k141_11_6 or k141_15_23 or k141_20_38 or k141_33_70 or k141_78_12

18. L aspartate reversible transport via proton symport
   L-Aspartate [extracellular space] + H+ [extracellular space] → L-Aspartate [cytosol] + H+ [cytosol]
   Genes: k141_17_35

19. Biotin ABC transporter
   ATP [cytosol] + Biotin [extracellular space] + H2O [cytosol] → ADP [cytosol] + Biotin [cytosol] + H+ [cytosol] + Phosphate [cytosol]
   Genes: k141_17_39 and k141_30_65

20. Calcium efflux  via ABC system, EC 3.6.3.8
   ATP [cytosol] + Calcium [cytosol] + H2O [cytosol] → ADP [cytosol] + Calcium [extracellular space] + H+ [cytosol] + Phosphate [cytosol]
   Genes: k141_93_119

21. Cadmium transport out via ABC system, EC 3.6.3.3, 3.6.3.46
   ATP [cytosol] + Cadmium [cytosol] + H2O [cytosol] → ADP [cytosol] + Cadmium [extracellular space] + H+ [cytosol] + Phosphate [cytosol]
   Genes: k141_23_118 or k141_40_81

22. Choline transport via ABC system
   ATP [cytosol] + Choline [extracellular space] + H2O [cytosol] → ADP [cytosol] + Choline [cytosol] + H+ [cytosol] + Phosphate [cytosol]
   Genes: k141_88_12 or (k141_63_36 and k141_78_94)

23. Choline sulfate transport in via ABC system
   ATP [cytosol] + Choline sulfate [extracellular space] + H2O [cytosol] → ADP [cytosol] + Choline sulfate [cytosol] + H+ [cytosol] + Phosphate [cytosol]
   Genes: k141_88_12

24. L-carnitine transport via ABC system
   ATP [cytosol] + L-Carnitine [extracellular space] + H2O [cytosol] → ADP [cytosol] + L-Carnitine [cytosol] + H+ [cytosol] + Phosphate [cytosol]
   Genes: k141_88_12

25. Chromate transport out via proton antiport
   Chromate [cytosol] + H+ [extracellular space] → Chromate [extracellular space] + H+ [cytosol]
   Genes: k141_64_177

26. L-cysteine transport via ABC system, EC 3.6.3.21
   ATP [cytosol] + L-Cysteine [extracellular space] + H2O [cytosol] → ADP [cytosol] + L-Cysteine [cytosol] + H+ [cytosol] + Phosphate [cytosol]
   Genes: k141_15_23 or k141_20_38 or k141_33_70 or k141_78_12

27. Major Facilitator(MFS) TCDB:2.A.1.14.6
   Chloride [extracellular space] ⇌ Chloride [cytosol]
   Genes: k141_38_41

28. D-alanine transport via proton symport
   D-Alanine [extracellular space] + H+ [extracellular space] → D-Alanine [cytosol] + H+ [cytosol]
   Genes: k141_89_222

29. Dodecanoate transport via proton symport
   Dodecanoate (n-C12:0) [periplasm] + H+ [periplasm] → Dodecanoate (n-C12:0) [cytosol] + H+ [cytosol]

30. Dipeptide transport via ABC system  ala asp
   Ala L asp L [extracellular space] + ATP [cytosol] + H2O [cytosol] → ADP [cytosol] + Ala L asp L [cytosol] + H+ [cytosol] + Phosphate [cytosol]
   Genes: k141_56_172

31. Dipeptide transport via ABC system  gly glu
   ATP [cytosol] + Gly glu L [extracellular space] + H2O [cytosol] → ADP [cytosol] + Gly glu L [cytosol] + H+ [cytosol] + Phosphate [cytosol]
   Genes: k141_56_172

32. Dipeptide transport via ABC system  met ala
   ATP [cytosol] + H2O [cytosol] + Met L ala L C8H16N2O3S [extracellular space] → ADP [cytosol] + H+ [cytosol] + Met L ala L C8H16N2O3S [cytosol] + Phosphate [cytosol]
   Genes: k141_56_172

33. Dipeptide transport via ABC system  gly asp
   ATP [cytosol] + Gly asp L [extracellular space] + H2O [cytosol] → ADP [cytosol] + Gly asp L [cytosol] + H+ [cytosol] + Phosphate [cytosol]
   Genes: k141_56_172

34. Dipeptide transport via ABC system  gly pro L
   ATP [cytosol] + Gly pro L C7H12N2O3 [extracellular space] + H2O [cytosol] → ADP [cytosol] + Gly pro L C7H12N2O3 [cytosol] + H+ [cytosol] + Phosphate [cytosol]
   Genes: k141_56_172

35. Dipeptide transport via ABC system  cgly
   ATP [cytosol] + Cys Gly [extracellular space] + H2O [cytosol] → ADP [cytosol] + Cys Gly [cytosol] + H+ [cytosol] + Phosphate [cytosol]
   Genes: k141_56_172

36. Dipeptide transport via ABC system  ala glu
   Ala L glu L [extracellular space] + ATP [cytosol] + H2O [cytosol] → ADP [cytosol] + Ala L glu L [cytosol] + H+ [cytosol] + Phosphate [cytosol]
   Genes: k141_56_172

37. Dipeptide transport via ABC system  gly asn
   ATP [cytosol] + Gly asn L [extracellular space] + H2O [cytosol] → ADP [cytosol] + Gly asn L [cytosol] + H+ [cytosol] + Phosphate [cytosol]
   Genes: k141_56_172

38. 5-Deoxy-D-ribose transport by diffusion
   5'-deoxyribose [cytosol] → 5'-deoxyribose [extracellular space]

39. D-serine transport via proton symport
   H+ [extracellular space] + D-Serine [extracellular space] → H+ [cytosol] + D-Serine [cytosol]
   Genes: k141_89_222

40. 1-deoxy-d-xyluose transport
   1-deoxy-D-xylulose [extracellular space] ⇌ 1-deoxy-D-xylulose [periplasm]

41. Iron (II) transport via ABC system
   ATP [cytosol] + Fe2+ [extracellular space] + H2O [cytosol] → ADP [cytosol] + Fe2+ [cytosol] + H+ [cytosol] + Phosphate [cytosol]
   Genes: k141_17_39 or k141_28_51 or k141_85_16 or (k141_85_16 and k141_85_50)

42. Iron (III) transport via ABC system, EC 3.6.3.30
   ATP [cytosol] + Iron (Fe3+) [extracellular space] + H2O [cytosol] → ADP [cytosol] + Iron (Fe3+) [cytosol] + H+ [cytosol] + Phosphate [cytosol]
   Genes: k141_23_37 or k141_30_68 or k141_56_251 or k141_78_12 or k141_85_16 or k141_85_50 or k141_85_51 or (k141_23_37 and k141_78_12) or (k141_23_37 and k141_85_16) or (k141_23_37 and k141_85_51) or (k141_78_12 and k141_85_50) or (k141_85_16 and k141_85_50) or (k141_85_50 and k141_85_51)

43. Iron  III  dicitrate transport via ABC system
   ATP [cytosol] + 2 Citrate [extracellular space] + Iron (Fe3+) [extracellular space] + H2O [cytosol] → ADP [cytosol] + 2 Citrate [cytosol] + Iron (Fe3+) [cytosol] + H+ [cytosol] + Phosphate [cytosol]
   Genes: k141_30_44 or k141_61_41 or k141_85_51 or (k141_30_44 and k141_85_50) or (k141_85_15 and k141_87_70) or (k141_85_50 and k141_85_51)

44. D-fructose transport in via proton symport (periplasm)
   D-Fructose [periplasm] + H+ [periplasm] → D-Fructose [cytosol] + H+ [cytosol]
   Genes: k141_57_50

45. Galactarate transport in via proton symport
   D Galactarate [extracellular space] + H+ [extracellular space] → D Galactarate [cytosol] + H+ [cytosol]

46. D-Galactarate transport (transport mechanism unknown - evidence from biolog data)
   D-Galactarate [extracellular space] ⇌ D-Galactarate [cytosol]

47. Galactitol transport via PEP:Pyr PTS
   Galactitol [extracellular space] + Phosphoenolpyruvate [cytosol] → Galactitol 1-phosphate [cytosol] + Pyruvate [cytosol]
   Genes: k141_56_73

48. Galactose transport via PTS
   D-Galactose [extracellular space] + Phosphoenolpyruvate [cytosol] ⇌ D-Galactose 6-phosphate [cytosol] + Pyruvate [cytosol]

49. D-galacturonate transport via proton symport, reversible
   D-Galacturonate [extracellular space] + H+ [extracellular space] → D-Galacturonate [cytosol] + H+ [cytosol]
   Genes: k141_56_71

50. D galactose transport in via proton symport
   D-Galactose [extracellular space] + H+ [extracellular space] → D-Galactose [cytosol] + H+ [cytosol]
   Genes: k141_20_2 or k141_33_55 or k141_61_23

51. Glucomannan transport via ABC system
   ATP [cytosol] + Glucomannan (n=4 repeat units, glc beta-1,4 man) [extracellular space] + H2O [cytosol] → ADP [cytosol] + Glucomannan (n=4 repeat units, glc beta-1,4 man) [cytosol] + H+ [cytosol] + Phosphate [cytosol]

52. Glucomannan transport via ABC system
   ATP [cytosol] + Glucomannan (n=6 repeat units, glc beta-1,4 man) [extracellular space] + H2O [cytosol] → ADP [cytosol] + Glucomannan (n=6 repeat units, glc beta-1,4 man) [cytosol] + H+ [cytosol] + Phosphate [cytosol]

53. D-glucuronate transport via proton symport, reversible
   D-Glucuronate [extracellular space] + H+ [extracellular space] → D-Glucuronate [cytosol] + H+ [cytosol]
   Genes: k141_56_71

54. L-glutamine transport via ABC system, EC 3.6.3.21
   ATP [cytosol] + L-Glutamine [extracellular space] + H2O [cytosol] → ADP [cytosol] + L-Glutamine [cytosol] + H+ [cytosol] + Phosphate [cytosol]
   Genes: k141_11_6 or k141_15_23 or k141_20_38 or k141_33_70 or k141_78_12 or k141_78_72

55. Glucan transport via ATP transporter
   ATP [cytosol] + Beta-1,3/1,4-glucan (Barley, n=6, Glc beta1->3,4 Glc) [extracellular space] + H2O [cytosol] → ADP [cytosol] + Beta-1,3/1,4-glucan (Barley, n=6, Glc beta1->3,4 Glc) [cytosol] + H+ [cytosol] + Phosphate [cytosol]
   Genes: k141_30_44

56. Glucan transport via ATP transporter
   ATP [cytosol] + Beta-1,3/1,4-glucan (Barley, n=4, Glc beta1->3,4 Glc) [extracellular space] + H2O [cytosol] → ADP [cytosol] + Beta-1,3/1,4-glucan (Barley, n=4, Glc beta1->3,4 Glc) [cytosol] + H+ [cytosol] + Phosphate [cytosol]
   Genes: k141_30_44

57. L-glutamate transport via ABC system, EC 3.6.3.21
   ATP [cytosol] + L-Glutamate [extracellular space] + H2O [cytosol] → ADP [cytosol] + L-Glutamate [cytosol] + H+ [cytosol] + Phosphate [cytosol]
   Genes: k141_11_6 or k141_15_23 or k141_20_38 or k141_33_70 or k141_78_12 or k141_78_72

58. Glycine betaine transport via ABC system
   ATP [cytosol] + Glycine betaine [extracellular space] + H2O [cytosol] → ADP [cytosol] + Glycine betaine [cytosol] + H+ [cytosol] + Phosphate [cytosol]
   Genes: k141_11_6 or k141_78_12 or k141_88_12 or (k141_63_36 and k141_78_94)

59. Gly-Cys ABC transporters
   ATP [cytosol] + Gly-Cys [extracellular space] + H2O [cytosol] → ADP [cytosol] + Gly-Cys [cytosol] + Phosphate [cytosol]
   Genes: k141_56_172

60. Dipeptide transport via ABC system gly-gln
   ATP [cytosol] + Gly-Gln [extracellular space] + H2O [cytosol] → ADP [cytosol] + Gly-Gln [cytosol] + H+ [cytosol] + Phosphate [cytosol]
   Genes: k141_56_172

61. Tripeptide transport
   ATP [cytosol] + Glycine-glycine-glutamine tripeptide [extracellular space] + H2O [cytosol] → ADP [cytosol] + Glycine-glycine-glutamine tripeptide [cytosol] + H+ [cytosol] + Phosphate [cytosol]
   Genes: k141_56_172

62. Gly-Leu ABC transporters
   ATP [cytosol] + Gly-Leu [extracellular space] + H2O [cytosol] → ADP [cytosol] + Gly-Leu [cytosol] + Phosphate [cytosol]
   Genes: k141_56_172

63. Dipeptide transport via ABC system gly-met
   ATP [cytosol] + Gly-Met [extracellular space] + H2O [cytosol] → ADP [cytosol] + Gly-Met [cytosol] + H+ [cytosol] + Phosphate [cytosol]
   Genes: k141_56_172

64. Gly-Phe ABC transporters
   ATP [cytosol] + Gly-Phe [extracellular space] + H2O [cytosol] → ADP [cytosol] + Gly-Phe [cytosol] + Phosphate [cytosol]
   Genes: k141_56_172

65. Gly-Try ABC transporters
   ATP [cytosol] + Gly-Tyr [extracellular space] + H2O [cytosol] → ADP [cytosol] + Gly-Tyr [cytosol] + Phosphate [cytosol]
   Genes: k141_56_172

66. Glycine transport via ABC system
   ATP [cytosol] + Glycine [periplasm] + H2O [cytosol] → ADP [cytosol] + Glycine [cytosol] + H+ [cytosol] + Phosphate [cytosol]
   Genes: k141_11_8 or k141_20_38

67. Glutathione transport
   ATP [cytosol] + Reduced glutathione [extracellular space] + H2O [cytosol] → ADP [cytosol] + Reduced glutathione [cytosol] + H+ [cytosol] + Phosphate [cytosol]
   Genes: k141_20_38

68. H2s transport (diffusion)
   Hydrogen sulfide [cytosol] ⇌ Hydrogen sulfide [extracellular space]
   Genes: none (spontaneous)

69. Bicarbonate transport via ABC
   ATP [cytosol] + H2O [cytosol] + Bicarbonate [extracellular space] → ADP [cytosol] + H+ [cytosol] + Bicarbonate [cytosol] + Phosphate [cytosol]
   Genes: k141_89_252

70. Heme transport via ABC system, EC 3.6.3.41
   ATP [cytosol] + H2O [cytosol] + Protoheme [extracellular space] → ADP [cytosol] + H+ [cytosol] + Protoheme [cytosol] + Phosphate [cytosol]
   Genes: k141_85_50

71. L-histidine transport via ABC system, EC 3.6.3.21
   ATP [cytosol] + H2O [cytosol] + L-Histidine [extracellular space] → ADP [cytosol] + H+ [cytosol] + L-Histidine [cytosol] + Phosphate [cytosol]
   Genes: k141_11_6 or k141_15_23 or k141_33_70 or k141_78_12

72. Hydroxymethl pyrimidine phosphate ABC transport
   4-Amino-5-hydroxymethyl-2-methylpyrimidine [extracellular space] + ATP [cytosol] + H2O [cytosol] → 4-Amino-5-hydroxymethyl-2-methylpyrimidine [cytosol] + ADP [cytosol] + H+ [cytosol] + Phosphate [cytosol]
   Genes: k141_89_303 or k141_89_79

73. Na+/succinate symporter
   Sodium [extracellular space] + Succinate [extracellular space] → Sodium [cytosol] + Succinate [cytosol]
   Genes: k141_33_12

74. L-isoleucine transport via ABC system
   ATP [cytosol] + H2O [cytosol] + L-Isoleucine [extracellular space] → ADP [cytosol] + H+ [cytosol] + L-Isoleucine [cytosol] + Phosphate [cytosol]
   Genes: k141_11_8 or k141_15_23 or k141_33_70 or k141_78_12

75. Inositol transport in via ABC transport
   ATP [cytosol] + H2O [cytosol] + Myo-Inositol [extracellular space] → ADP [cytosol] + H+ [cytosol] + Myo-Inositol [cytosol] + Phosphate [cytosol]
   Genes: k141_88_12

76. Inositol transport in via proton symport
   H+ [extracellular space] + Myo-Inositol [extracellular space] → H+ [cytosol] + Myo-Inositol [cytosol]
   Genes: k141_56_186

77. Lactose transport via ABC system (import)
   ATP [cytosol] + H2O [cytosol] + Lactose [extracellular space] → ADP [cytosol] + H+ [cytosol] + Lactose [cytosol] + Phosphate [cytosol]
   Genes: k141_30_44

78. Cysteate transport via ABC system
   L-Cysteate [extracellular space] + ATP [cytosol] + H2O [cytosol] → L-Cysteate [cytosol] + ADP [cytosol] + H+ [cytosol] + Phosphate [cytosol]
   Genes: k141_30_65

79. L-leucine transport via ABC system
   ATP [cytosol] + H2O [cytosol] + L-Leucine [extracellular space] → ADP [cytosol] + H+ [cytosol] + L-Leucine [cytosol] + Phosphate [cytosol]
   Genes: k141_11_8 or k141_15_23 or k141_33_70 or k141_78_12

80. L leucine reversible transport via proton symport
   H+ [extracellular space] + L-Leucine [extracellular space] → H+ [cytosol] + L-Leucine [cytosol]
   Genes: k141_40_72

81. Laminoribiose transport via ABC-transporter
   ATP [cytosol] + H2O [cytosol] + Laminaribiose [extracellular space] → ADP [cytosol] + H+ [cytosol] + Laminaribiose [cytosol] + Phosphate [cytosol]

82. Tripeptide transport
   ATP [cytosol] + H2O [cytosol] + Lysine-glutamine-glycine tripeptide [extracellular space] → ADP [cytosol] + H+ [cytosol] + Lysine-glutamine-glycine tripeptide [cytosol] + Phosphate [cytosol]
   Genes: k141_56_172

83. Maltose transport via ABC system, EC 3.6.3.19
   ATP [cytosol] + H2O [cytosol] + Maltose [extracellular space] → ADP [cytosol] + H+ [cytosol] + Maltose [cytosol] + Phosphate [cytosol]
   Genes: k141_30_69

84. D-Malate transport (transport mechanism unknown - evidence from biolog data)
   D-Malate [extracellular space] ⇌ D-Malate [cytosol]

85. Malate HNa lactate antiporter
   2 H+ [extracellular space] + L-Lactate [cytosol] + L-Malate [extracellular space] + Sodium [cytosol] → 2 H+ [cytosol] + L-Lactate [extracellular space] + L-Malate [cytosol] + Sodium [extracellular space]
   Genes: k141_89_178

86. L malate reversible transport via proton symport
   H+ [extracellular space] + L-Malate [extracellular space] → H+ [cytosol] + L-Malate [cytosol]
   Genes: k141_17_35

87. Namalate symporter
   L-Malate [extracellular space] + Sodium [extracellular space] → L-Malate [cytosol] + Sodium [cytosol]
   Genes: k141_33_12

88. Mannotetraose transport via ABC transporter
   ATP [cytosol] + H2O [cytosol] + Mannotetraose [extracellular space] → ADP [cytosol] + H+ [cytosol] + Mannotetraose [cytosol] + Phosphate [cytosol]

89. L-Methionine S-oxide transport via ABC system
   ATP [cytosol] + H2O [cytosol] + L-Methionine Sulfoxide [extracellular space] → ADP [cytosol] + H+ [cytosol] + L-Methionine Sulfoxide [cytosol] + Phosphate [cytosol]
   Genes: k141_30_70

90. L-Methionine R-oxide transport via ABC system
   ATP [cytosol] + H2O [cytosol] + L-methionine-R-sulfoxide [extracellular space] → ADP [cytosol] + H+ [cytosol] + L-methionine-R-sulfoxide [cytosol] + Phosphate [cytosol]
   Genes: k141_30_70

91. L methionine R oxide transport via ABC system
   ATP [cytosol] + H2O [cytosol] + L methionine R oxide [extracellular space] → ADP [cytosol] + H+ [cytosol] + L methionine R oxide [cytosol] + Phosphate [cytosol]
   Genes: k141_20_38 or (k141_30_69 and k141_58_49)

92. L methionine S oxide transport via ABC system
   ATP [cytosol] + H2O [cytosol] + L Methionine S oxide [extracellular space] → ADP [cytosol] + H+ [cytosol] + L Methionine S oxide [cytosol] + Phosphate [cytosol]
   Genes: k141_20_38 or (k141_30_69 and k141_58_49)

93. L-methionine transport via ABC system
   ATP [cytosol] + H2O [cytosol] + L-Methionine [extracellular space] → ADP [cytosol] + H+ [cytosol] + L-Methionine [cytosol] + Phosphate [cytosol]
   Genes: k141_15_23 or k141_20_38 or k141_30_80 or k141_33_70 or k141_63_36 or k141_78_12 or (k141_30_69 and k141_58_49) or (k141_30_70 and k141_30_80)

94. Na+/fumarate symporter
   Fumarate [extracellular space] + Sodium [extracellular space] → Fumarate [cytosol] + Sodium [cytosol]
   Genes: k141_33_12

95. Methanesulfonate transport via ABC system
   ATP [cytosol] + H2O [cytosol] + Methanesulfonate [extracellular space] → ADP [cytosol] + H+ [cytosol] + Methanesulfonate [cytosol] + Phosphate [cytosol]
   Genes: k141_30_65

96. NADH: quinone oxidoreductas, NQR-type
   4 H+ [cytosol] + Sodium [cytosol] + NADH [cytosol] + Ubiquinone-8 [cytosol] → 3 H+ [periplasm] + Sodium [periplasm] + NAD+ [cytosol] + Ubiquinol-8 [cytosol]
   Genes: k141_64_30 and k141_64_32 and k141_64_33 and k141_64_34

97. Potassium/sodium symport system (periplasm)
   Potassium [periplasm] + Sodium [periplasm] → Potassium [cytosol] + Sodium [cytosol]
   Genes: k141_23_27

98. NAKtr
   Potassium [cytosol] + Sodium [extracellular space] → Potassium [extracellular space] + Sodium [cytosol]
   Genes: k141_60_46

99. Potassium ABC transporter, EC 3.6.3.10, 3.6.3.12
   ATP [cytosol] + H2O [cytosol] + Potassium [extracellular space] → ADP [cytosol] + H+ [cytosol] + Potassium [cytosol] + Phosphate [cytosol]
   Genes: k141_5_24 or k141_5_25 or k141_89_3 or (k141_5_24 and k141_5_25) or (k141_5_23 and k141_5_24 and k141_5_25)

100. Sodium proton antiporter (H:NA is 2)
   2 H+ [extracellular space] + Sodium [cytosol] → 2 H+ [cytosol] + Sodium [extracellular space]
   Genes: k141_15_25 or k141_56_53 or (k141_15_25 and k141_89_178)

101. Ammonia ireversible transport (periplasm)
   H+ [periplasm] + Ammonium [periplasm] → H+ [cytosol] + Ammonium [cytosol]
   Genes: k141_78_136

102. Nickel transport via ABC system, EC 3.6.3.24
   ATP [cytosol] + H2O [cytosol] + Nickel [extracellular space] → ADP [cytosol] + H+ [cytosol] + Nickel [cytosol] + Phosphate [cytosol]
   Genes: k141_20_38

103. Octadecenoate transport via proton symport
   H+ [periplasm] + Octadecenoate (n-C18:1) [periplasm] → H+ [cytosol] + Octadecenoate (n-C18:1) [cytosol]

104. OXAt_1
   Oxalate [extracellular space] ⇌ Oxalate [cytosol]

105. PIMEtr
   Pimelate [extracellular space] → Pimelate [cytosol]

106. Phosphate transport via ABC system, EC 3.6.3.27
   ATP [cytosol] + H2O [cytosol] + Phosphate [extracellular space] → ADP [cytosol] + H+ [cytosol] + 2 Phosphate [cytosol]
   Genes: k141_30_100 or k141_9_13 or k141_9_14 or k141_9_15 or (k141_9_13 and k141_9_15) or (k141_9_14 and k141_9_15) or (k141_9_12 and k141_9_13 and k141_9_15) or (k141_9_12 and k141_9_14 and k141_9_15) or (k141_9_13 and k141_9_14 and k141_9_15) or (k141_9_12 and k141_9_13 and k141_9_14 and k141_9_15)

107. Phosphate transport in/out via three Na+ symporter
   3 Sodium [extracellular space] + Phosphate [extracellular space] → 3 Sodium [cytosol] + Phosphate [cytosol]
   Genes: k141_93_116

108. Inorganic diphosphatase (sodium translocation)
   H2O [cytosol] + Sodium [cytosol] + Diphosphate [cytosol] → H+ [cytosol] + Sodium [extracellular space] + 2 Phosphate [cytosol]
   Genes: k141_37_212

109. Propanoyl phosphate transport (transport mechanism unknown - evidence from biolog data)
   Propanoyl phosphate [extracellular space] ⇌ Propanoyl phosphate [cytosol]

110. Diphosphate transport in via ABC system
   ATP [cytosol] + H2O [cytosol] + Diphosphate [extracellular space] → ADP [cytosol] + H+ [cytosol] + Phosphate [cytosol] + Diphosphate [cytosol]
   Genes: k141_9_12 and k141_9_13 and k141_9_15

111. Diphosphate transporter,
   H+ [extracellular space] + Diphosphate [extracellular space] → H+ [cytosol] + Diphosphate [cytosol]
   Genes: k141_30_100

112. L-proline transport via ABC system
   ATP [cytosol] + H2O [cytosol] + L-Proline [extracellular space] → ADP [cytosol] + H+ [cytosol] + Phosphate [cytosol] + L-Proline [cytosol]
   Genes: k141_11_6 or k141_15_23 or k141_33_70 or k141_78_12

113. Putrescine transport via ABC system, EC 3.6.3.31
   ATP [cytosol] + H2O [cytosol] + Putrescine [extracellular space] → ADP [cytosol] + H+ [cytosol] + Phosphate [cytosol] + Putrescine [cytosol]
   Genes: k141_30_68 or (k141_30_68 and k141_30_69) or (k141_30_68 and k141_30_69 and k141_30_70) or (k141_30_68 and k141_30_70 and k141_30_71) or (k141_30_68 and k141_30_69 and k141_30_70 and k141_30_71)

114. Raffinose transport in via proton symport
   H+ [extracellular space] + Raffinose [extracellular space] → H+ [cytosol] + Raffinose [cytosol]

115. Riboflavin transport in via proton symport
   H+ [extracellular space] + Riboflavin C17H20N4O6 [extracellular space] → H+ [cytosol] + Riboflavin C17H20N4O6 [cytosol]
   Genes: k141_17_39 and k141_30_65

116. SALCt
   Salicylate [extracellular space] ⇌ Salicylate [cytosol]

117. Tripeptide transport
   ATP [cytosol] + H2O [cytosol] + Serine-glutamine-glycine tripeptide [extracellular space] → ADP [cytosol] + H+ [cytosol] + Phosphate [cytosol] + Serine-glutamine-glycine tripeptide [cytosol]
   Genes: k141_56_172

118. L-serine transport via ABC system (periplasm)
   ATP [cytosol] + H2O [cytosol] + L-Serine [periplasm] → ADP [cytosol] + H+ [cytosol] + Phosphate [cytosol] + L-Serine [cytosol]
   Genes: k141_11_8

119. Siderophore Mediated Iron Acquisition: Staphyloferrin A transport via ABC
   ATP [cytosol] + H2O [cytosol] + Iron bound extracellular staphyloferrin B [extracellular space] → ADP [cytosol] + Fe2+ [cytosol] + H+ [cytosol] + Phosphate [cytosol] + Staphyloferrin B [cytosol]
   Genes: k141_85_16

120. STFRNBt
   Staphyloferrin B [cytosol] → Staphyloferrin B [extracellular space]

121. Siderophore Mediated Iron Acquisition: Staphyloferrin B transport via ABC
   ATP [cytosol] + H2O [cytosol] + Iron bound extracellular staphyloferrin A [extracellular space] → ADP [cytosol] + Fe2+ [cytosol] + H+ [cytosol] + Phosphate [cytosol] + Staphyloferrin A [cytosol]
   Genes: k141_85_16 and k141_85_50

122. Siderophore Mediated Iron Acquisition: Staphyloferrin A export
   ATP [cytosol] + H2O [cytosol] + Staphyloferrin A [cytosol] → ADP [cytosol] + H+ [cytosol] + Phosphate [cytosol] + Staphyloferrin A [extracellular space]
   Genes: k141_85_16

123. Sulfate transport in via proton symport
   H+ [extracellular space] + Sulfate [extracellular space] → H+ [cytosol] + Sulfate [cytosol]
   Genes: k141_13_44

124. Spermidine transport via ABC system, EC 3.6.3.31
   ATP [cytosol] + H2O [cytosol] + Spermidine [extracellular space] → ADP [cytosol] + H+ [cytosol] + Phosphate [cytosol] + Spermidine [cytosol]
   Genes: k141_30_68 or k141_30_70 or (k141_30_68 and k141_30_69) or (k141_30_68 and k141_30_69 and k141_30_70) or (k141_30_68 and k141_30_70 and k141_30_71) or (k141_30_68 and k141_30_69 and k141_30_70 and k141_30_71)

125. Sulfate transport via ABC system, EC 3.6.3.25
   ATP [cytosol] + H2O [cytosol] + Sulfate [extracellular space] → ADP [cytosol] + H+ [cytosol] + Phosphate [cytosol] + Sulfate [cytosol]
   Genes: k141_11_6 or k141_13_44

126. Sulfur diffusion
   Sulfur [extracellular space] ⇌ Sulfur [cytosol]
   Genes: none (spontaneous)

127. D-tartrate transport (transport mechanism unknown - evidence from biolog data)
   D-tartrate [extracellular space] ⇌ D-tartrate [cytosol]

128. Taurine transport via ABC system, EC 3.6.3.36
   ATP [cytosol] + H2O [cytosol] + Taurine [extracellular space] → ADP [cytosol] + H+ [cytosol] + Phosphate [cytosol] + Taurine [cytosol]
   Genes: k141_30_65

129. Thiamine transport via ABC system
   ATP [cytosol] + H2O [cytosol] + Thiamin [extracellular space] → ADP [cytosol] + H+ [cytosol] + Phosphate [cytosol] + Thiamin [cytosol]
   Genes: k141_89_303 or k141_89_79

130. L threonine reversible transport via proton symport
   H+ [extracellular space] + L-Threonine [extracellular space] → H+ [cytosol] + L-Threonine [cytosol]
   Genes: k141_78_187

131. L-valine transport via ABC system
   ATP [cytosol] + H2O [cytosol] + L-Valine [extracellular space] → ADP [cytosol] + H+ [cytosol] + Phosphate [cytosol] + L-Valine [cytosol]
   Genes: k141_11_8 or k141_15_23 or k141_33_70 or k141_78_12

132. L valine reversible transport via proton symport
   H+ [extracellular space] + L-Valine [extracellular space] → H+ [cytosol] + L-Valine [cytosol]
   Genes: k141_40_72

133. Xylotriose ABC transport
   ATP [cytosol] + H2O [cytosol] + Xylotriose [extracellular space] → ADP [cytosol] + H+ [cytosol] + Phosphate [cytosol] + Xylotriose [cytosol]
   Genes: k141_30_44 and k141_89_79

134. Oligo-xylan ABC transport
   ATP [cytosol] + H2O [cytosol] + Xylan (4 backbone units, 1 glcur side chain) [extracellular space] → ADP [cytosol] + H+ [cytosol] + Phosphate [cytosol] + Xylan (4 backbone units, 1 glcur side chain) [cytosol]
   Genes: k141_30_44 and k141_89_79

135. Xylobiose ABC transport
   ATP [cytosol] + H2O [cytosol] + Xylobiose [extracellular space] → ADP [cytosol] + H+ [cytosol] + Phosphate [cytosol] + Xylobiose [cytosol]
   Genes: k141_30_44 and k141_89_79

136. D-xylose transport via ABC system
   ATP [cytosol] + H2O [cytosol] + D-Xylose [extracellular space] → ADP [cytosol] + H+ [cytosol] + Phosphate [cytosol] + D-Xylose [cytosol]
   Genes: k141_78_94 or (k141_30_44 and k141_89_79)

137. D-xylose transport in via proton symport
   H+ [extracellular space] + D-Xylose [extracellular space] → H+ [cytosol] + D-Xylose [cytosol]
   Genes: k141_56_186 or k141_61_23

138. Zinc transport via ABC system, EC 3.6.3.5
   ATP [cytosol] + H2O [cytosol] + Zinc [extracellular space] → ADP [cytosol] + H+ [cytosol] + Phosphate [cytosol] + Zinc [cytosol]
   Genes: k141_23_118 or k141_87_69 or k141_87_70 or (k141_40_106 and k141_87_70)

139. Facilitated diffusion
   Folate [extracellular space] → Folate [cytosol]
   Genes: k141_17_39 and k141_30_65

140. Acetoin transport via ABC system
   R Acetoin [extracellular space] + ATP [cytosol] + H2O [cytosol] → R Acetoin [cytosol] + ADP [cytosol] + H+ [cytosol] + Phosphate [cytosol]
   Genes: k141_58_49 or (k141_17_39 and k141_78_72)

141. Acetoin efflux  via ABC system
   R Acetoin [cytosol] + ATP [cytosol] + H2O [cytosol] → R Acetoin [extracellular space] + ADP [cytosol] + H+ [cytosol] + Phosphate [cytosol]
   Genes: k141_17_39 and k141_78_72

142. Cobalt (Co+2) transport via diffusion (extracellular to cytoplasm)
   Co2+ [cytosol] ⇌ Co2+ [extracellular space]
   Genes: k141_15_141 or k141_87_58

143. Cobalt transport via ABC system
   ATP [cytosol] + Co2+ [extracellular space] + H2O [cytosol] → ADP [cytosol] + Co2+ [cytosol] + H+ [cytosol] + Phosphate [cytosol]
   Genes: k141_17_9 or k141_56_251

144. Copper transport via ABC system, EC 3.6.3.4
   ATP [cytosol] + Copper [extracellular space] + H2O [cytosol] → ADP [cytosol] + Copper [cytosol] + H+ [cytosol] + Phosphate [cytosol]
   Genes: k141_40_81

145. Copper export via ATPase, EC 3.6.3.4
   ATP [cytosol] + Copper [cytosol] + H2O [cytosol] → ADP [cytosol] + Copper [extracellular space] + H+ [cytosol] + Phosphate [cytosol]
   Genes: k141_40_81

146. D-methionine transport via ABC system
   ATP [cytosol] + H2O [cytosol] + D-Methionine [extracellular space] → ADP [cytosol] + H+ [cytosol] + D-Methionine [cytosol] + Phosphate [cytosol]
   Genes: k141_15_23 or k141_20_38 or k141_30_70 or k141_30_80 or k141_63_36 or (k141_30_69 and k141_58_49)

147. Methionine antiporter
   H+ [extracellular space] + D-Methionine [cytosol] → H+ [cytosol] + D-Methionine [extracellular space]
   Genes: k141_78_181

148. Magnesium transport via ABC system, EC 3.6.3.2
   ATP [cytosol] + H2O [cytosol] + Magnesium [extracellular space] → ADP [cytosol] + H+ [cytosol] + Magnesium [cytosol] + Phosphate [cytosol]
   Genes: k141_15_141

149. Magnesium transport in/out via permease (no H+)
   Magnesium [cytosol] ⇌ Magnesium [extracellular space]
   Genes: k141_15_141 or k141_56_34 or k141_87_58 or k141_89_217

150. Manganese transport via ABC system, EC 3.6.3.35
   ATP [cytosol] + H2O [cytosol] + Manganese [extracellular space] → ADP [cytosol] + H+ [cytosol] + Manganese [cytosol] + Phosphate [cytosol]
   Genes: k141_87_70 or k141_89_303 or (k141_40_106 and k141_87_70)

151. Mn2t
   2 H+ [extracellular space] + Manganese [cytosol] → 2 H+ [cytosol] + Manganese [extracellular space]
   Genes: k141_64_7

152. Manganese transport in via proton symport
   H+ [extracellular space] + Manganese [extracellular space] → H+ [cytosol] + Manganese [cytosol]
   Genes: k141_64_7

153. Molybdate transport via ABC system, EC 3.6.3.29
   ATP [cytosol] + H2O [cytosol] + Molybdate [extracellular space] → ADP [cytosol] + H+ [cytosol] + Molybdate [cytosol] + Phosphate [cytosol]
   Genes: k141_30_69 or k141_56_251

154. T06232b, EC 3.6.3.29
   ATP [cytosol] + H2O [cytosol] + Molybdate [cytosol] → ADP [cytosol] + H+ [cytosol] + Molybdate [extracellular space] + Phosphate [cytosol]
   Genes: k141_56_251

155. D-ribose transport via ABC system, EC 3.6.3.17
   ATP [cytosol] + H2O [cytosol] + D-Ribose [extracellular space] → ADP [cytosol] + H+ [cytosol] + Phosphate [cytosol] + D-Ribose [cytosol]
   Genes: k141_37_207 or k141_78_94 or (k141_37_207 and k141_68_2)

156. D ribose transport out via ABC system
   ATP [cytosol] + H2O [cytosol] + D-Ribose [cytosol] → ADP [cytosol] + H+ [cytosol] + Phosphate [cytosol] + D-Ribose [extracellular space]
   Genes: k141_37_207 and k141_68_2

Genes: k141_58_49, k141_17_39, k141_78_72, k141_56_172, k141_11_8, k141_15_23, k141_33_70, k141_78_12, k141_20_2, k141_61_23, k141_17_35, k141_11_6, k141_20_38, k141_30_65, k141_93_119, k141_23_118, k141_40_81, k141_88_12, k141_63_36, k141_78_94, k141_15_141, k141_87_58, k141_17_9, k141_56_251, k141_64_177, k141_38_41, k141_89_222, k141_28_51, k141_85_16, k141_85_50, k141_23_37, k141_30_68, k141_85_51, k141_30_44, k141_61_41, k141_85_15, k141_87_70, k141_57_50, k141_56_73, k141_56_71, k141_33_55, k141_89_252, k141_89_303, k141_89_79, k141_33_12, k141_56_186, k141_5_24, k141_5_25, k141_89_3, k141_5_23, k141_40_72, k141_30_69, k141_89_178, k141_30_70, k141_30_80, k141_78_181, k141_56_34, k141_89_217, k141_40_106, k141_64_7, k141_64_30, k141_64_32, k141_64_33, k141_64_34, k141_23_27, k141_60_46, k141_15_25, k141_56_53, k141_78_136, k141_30_100, k141_9_13, k141_9_14, k141_9_15, k141_9_12, k141_93_116, k141_37_212, k141_30_71, k141_37_207, k141_68_2, k141_13_44, k141_78_187, k141_87_69

Subsystem: Transport